iUMNK88_1353 (pascalaldo/bigg_models_data), a genome-scale metabolic model of an organism or community that the file does not name: subsystems with one or two reactions

Histidine metabolism
1. urocanate hydratase
   H2O + Urocanate -> 4-Imidazolone-5-propanoate  (cytosol) Closed in the default model.

Transport Outer Membrane
1. Salmochelin S4 Fe III transport via ton system extracellular
   Salmochelin-S4-Fe-III [extracellular space] + H+ [periplasm] -> H+ [cytosol] + Salmochelin-S4-Fe-III [periplasm]
   Genes: (UMNK88_614 or UMNK88_2700) and (UMNK88_1582 and UMNK88_3760 and UMNK88_3761)

Translation
1. Pseudouridylate synthase
   alpha-D-Ribose 5-phosphate + Uracil + 2 H+ -> H2O + Pseudouridine 5-phosphate  (cytosol)
   Genes: UMNK88_3249

Urea Cycle
1. urease, EC 3.5.1.5
   Urea + H2O + 2 H+ -> 2 Ammonium + CO2  (cytosol)
   Genes: UMNK88_1200 and UMNK88_1201 and UMNK88_1199

Tryptophan metabolism
1. tryptophan transaminase, EC 2.6.1.27
   2-Oxoglutarate + L-Tryptophan <-> Indolepyruvate + L-Glutamate  (cytosol)
   Genes: UMNK88_4910

Phenylalanine Metabolism
1. Phenylacetyl-CoA oxygenase/reductase
   Phenylacetyl-CoA + O2 + H2 -> 1,2-Dihydroxy-1,2-dihydrophenylacetyl-CoA  (cytosol)
   Genes: UMNK88_1797 and UMNK88_1799 and UMNK88_1796 and UMNK88_1798 and UMNK88_1795

purine metabolism
1. adenylate kinase
   ATP + dAMP <-> ADP + dADP  (cytosol)
   Genes: UMNK88_527

penicillin breakdown
1. Penicillin transport via outer membrane porin
   Penicillin G [extracellular space] <-> Penicillin G [periplasm]
   Genes: UMNK88_275 or UMNK88_1082 or UMNK88_1782 or UMNK88_2764
2. 6 aminopenicillanic acid transport via outer membrane porin
   6 Aminopenicillanic acid [extracellular space] <-> 6 Aminopenicillanic acid [periplasm]
   Genes: UMNK88_275 or UMNK88_1082 or UMNK88_1782 or UMNK88_2764

Lipopolysaccharide Biosynthesis Recycling
1. phosphoethanolamine lipid IVa transport via vector periplasm to extracellular
   1' Phosphoethanolamin lipidIVa + periplasmic lipid A binding protein -> 1' Phosphoethanolamin lipidIVa  (periplasm)
   Genes: (UMNK88_3963 and UMNK88_5207 and UMNK88_5208) or (UMNK88_3963 and UMNK88_5207 and UMNK88_5208 and UMNK88_3961)
2. phosphoethanolamine lipid IVa transport via vector periplasm to extracellular
   1' Phosphoethanolamin lipidIVa [periplasm] -> periplasmic lipid A binding protein [periplasm] + 1' Phosphoethanolamin lipidIVa [extracellular space]
   Genes: UMNK88_54 and UMNK88_677